One subsystem of EMBL GEMs Burkholderia cepacia ATCC 25416 UCB 717, a genome-scale metabolic model of Burkholderia cepacia ATCC 25416 UCB 717: 8 reactions and 12 genes.
The model file names no subsystems; reactions are grouped by the subsystem or pathway that their identifiers have in BiGG, VMH, KEGG or MetaCyc, so a group may be only a fragment of its pathway.

reaction | equation | compartment | EC | gene rule | PMID
4 hydroxyphenylacetate 3 monooxygenase FADH2 | FADH2 + O2 + 4-Hydroxyphenylacetate → FAD + H2O + 3-4-Dihydroxyphenylacetate | cytosol | 1.14.14.9 | WP_027787073.1 or WP_027790925.1 | -
3 4 dihydroxyphenylacetate 2 3 dioxygenase | O2 + 3-4-Dihydroxyphenylacetate → H+ + 2-Hydroxy-5-carboxymethylmuconate-Semialdehyde | cytosol | 1.13.11.15 | hpaD | -
4 carboxy 2 hydroxymuconate 6 semialdehyde dehydrogenase | H2O + NAD+ + 2-Hydroxy-5-carboxymethylmuconate-Semialdehyde → 2 H+ + NADH + 5-Carboxymethyl-2-hydroxymuconate | cytosol | 1.2.1.60 | WP_027791432.1 | -
5 carboxymethyl 2 hydroxymuconate delta isomerase | 5-Carboxymethyl-2-hydroxymuconate → 5-Carboxy-2-oxohept-3-enedioate | cytosol | 5.3.3.10 | WP_027790324.1 or BURCE16_RS22570 | -
5 carboxy 2 oxohept 3 enedioate decarboxylation | H+ + 5-Carboxy-2-oxohept-3-enedioate → CO2 + 2-Hydroxyhepta-2-4-dienedioate | cytosol | - | BURCE16_RS17450 or WP_027791430.1 | -
2hh24dd hydratase | H2O + 2-Hydroxyhepta-2-4-dienedioate → 4-Hydroxy-2-ketopimelate | cytosol | - | WP_021164056.1 or WP_027789370.1 | -
4h2kpi Lyase | 4-Hydroxy-2-ketopimelate → Pyruvate + Succinic semialdehyde | cytosol | 4.1.2.52 | WP_027791435.1 | -
4 hydroxyphenylacetate 3 monooxygenase nadh | H+ + NADH + O2 + 4-Hydroxyphenylacetate → H2O + NAD+ + 3-4-Dihydroxyphenylacetate | cytosol | 1.14.14.9 | WP_027787073.1 or WP_027790825.1 or WP_027790925.1 or (WP_027790825.1 and WP_027790925.1) | -

Genes: WP_021164056.1, WP_027789370.1, WP_027791435.1, WP_027787073.1, WP_027790925.1, WP_027791432.1, WP_027790324.1, BURCE16_RS22570, hpaD, WP_027790825.1, BURCE16_RS17450, WP_027791430.1

Subsystem: 4 hydroxyphenylacetate catabolism